Path2Models BMID000000142127: Phenylalanine metabolism
Organism: Tetrapisispora blattae (strain ATCC 34711 / CBS 6284 / DSM 70876 / NBRC 10599 / NRRL Y-10934 / UCD 77-7)
4 reactions and 2 genes.
The model assigns no subsystems; reactions are grouped by the KEGG pathway of their KEGG reaction, so a group may be only a fragment of its pathway. Arrows are two-way because the pipeline did not curate directions.

reaction | equation | compartment | EC | gene rule | PMID
MNXR32168_i: L-Phenylalanine:2-oxoglutarate aminotransferase | 2-oxoglutarate + L-phenylalanine <=> keto-phenylpyruvate + L-glutamate | intracellular | 2.6.1.1, 2.6.1.24, 2.6.1.42, 2.6.1.5, 2.6.1.57, 2.6.1.58, 2.6.1.60, 2.6.1.7, 2.6.1.9 | AAT2 [TBLA_0B09330] or AAT1 [TBLA_0I01180] | -
MNXR7121_i: L-phenylalanine:NAD+ oxidoreductase (deaminating) | H2O + NAD(+) + L-phenylalanine <=> H(+) + NADH(2-) + NH4(+) + keto-phenylpyruvate | intracellular | 1.4.1.20, 1.4.1.9 | AAT2 [TBLA_0B09330] or AAT1 [TBLA_0I01180] | -
MNXR10200_i: L-Phenylalanine:oxygen oxidoreductase (deaminating) | H2O + dioxygen + L-phenylalanine <=> NH4(+) + keto-phenylpyruvate + hydrogen peroxide | intracellular | 1.4.3.2 | AAT2 [TBLA_0B09330] or AAT1 [TBLA_0I01180] | -
MNXR8072_i: L-phenylalanine:pyruvate aminotransferase | pyruvate + L-phenylalanine <=> keto-phenylpyruvate + L-alanine zwitterion | intracellular | 2.6.1.58 | AAT2 [TBLA_0B09330] or AAT1 [TBLA_0I01180] | -